One subsystem of ecModel_batch (SysBioChalmers/EnzymeConstrained_humanModels), a genome-scale metabolic model of Homo sapiens: 1270 reactions and 16 genes (part 3 of 6).

- 0.0095785 prot_P33121 [extracellular] + pmet_HMR_0259_REV [cytosol] => AMP [cytosol] + cis-vaccenoyl-CoA [cytosol] + PPi [cytosol]. (reversible) (No6), encoded by ACSL1.
- 0.0095785 prot_Q9UKU0 [extracellular] + pmet_HMR_0259_REV [cytosol] => AMP [cytosol] + cis-vaccenoyl-CoA [cytosol] + PPi [cytosol]. (reversible) (No7), encoded by ACSL6.
- 0.0095785 prot_Q9ULC5 [extracellular] + pmet_HMR_0259_REV [cytosol] => AMP [cytosol] + cis-vaccenoyl-CoA [cytosol] + PPi [cytosol]. (reversible) (No8), encoded by ACSL5.
- 0.0095785 prot_A0A087WXM9 [extracellular] + pmet_HMR_0259_REV [cytosol] => AMP [cytosol] + cis-vaccenoyl-CoA [cytosol] + PPi [cytosol]. (reversible) (No9), encoded by MEIKIN.
- 0.00023148 prot_Q96GR2 [extracellular] + pmet_HMR_0259 [cytosol] => ATP [cytosol] + cis-vaccenic acid [cytosol] + CoA [cytosol]. (No2), encoded by ACSBG1.
- 0.00023148 prot_O95573 [extracellular] + pmet_HMR_0259 [cytosol] => ATP [cytosol] + cis-vaccenic acid [cytosol] + CoA [cytosol]. (No3), encoded by ACSL3.
- 0.00023148 prot_Q5FVE4 [extracellular] + pmet_HMR_0259 [cytosol] => ATP [cytosol] + cis-vaccenic acid [cytosol] + CoA [cytosol]. (No4), encoded by ACSBG2.
- 0.00023148 prot_O14975 [extracellular] + pmet_HMR_0259 [cytosol] => ATP [cytosol] + cis-vaccenic acid [cytosol] + CoA [cytosol]. (No5), encoded by SLC27A2.
- 0.00023148 prot_P33121 [extracellular] + pmet_HMR_0259 [cytosol] => ATP [cytosol] + cis-vaccenic acid [cytosol] + CoA [cytosol]. (No6), encoded by ACSL1.
- 0.00023148 prot_Q9UKU0 [extracellular] + pmet_HMR_0259 [cytosol] => ATP [cytosol] + cis-vaccenic acid [cytosol] + CoA [cytosol]. (No7), encoded by ACSL6.
- 0.00023148 prot_Q9ULC5 [extracellular] + pmet_HMR_0259 [cytosol] => ATP [cytosol] + cis-vaccenic acid [cytosol] + CoA [cytosol]. (No8), encoded by ACSL5.
- 0.00023148 prot_A0A087WXM9 [extracellular] + pmet_HMR_0259 [cytosol] => ATP [cytosol] + cis-vaccenic acid [cytosol] + CoA [cytosol]. (No9), encoded by MEIKIN.
- (9E)-octadecenoyl-CoA + AMP + PPi => pmet_HMR_0267 in the cytosol. (arm), encoded by ACSL4 or ACSBG1 or ACSL3 or ACSBG2 or SLC27A2 or ACSL1 or ACSL6 or ACSL5 or MEIKIN.
- 0.00023148 prot_O60488 [extracellular] + pmet_HMR_0267 [cytosol] => ATP [cytosol] + CoA [cytosol] + elaidate [cytosol]. (No1), encoded by ACSL4.
- ATP + CoA + elaidate => pmet_HMR_0267_REV in the cytosol. (reversible) (arm), encoded by ACSL4 or ACSBG1 or ACSL3 or ACSBG2 or SLC27A2 or ACSL1 or ACSL6 or ACSL5 or MEIKIN.
- 0.0095785 prot_O60488 [extracellular] + pmet_HMR_0267_REV [cytosol] => (9E)-octadecenoyl-CoA [cytosol] + AMP [cytosol] + PPi [cytosol]. (reversible) (No1), encoded by ACSL4.
- 0.0095785 prot_Q96GR2 [extracellular] + pmet_HMR_0267_REV [cytosol] => (9E)-octadecenoyl-CoA [cytosol] + AMP [cytosol] + PPi [cytosol]. (reversible) (No2), encoded by ACSBG1.
- 0.0095785 prot_O95573 [extracellular] + pmet_HMR_0267_REV [cytosol] => (9E)-octadecenoyl-CoA [cytosol] + AMP [cytosol] + PPi [cytosol]. (reversible) (No3), encoded by ACSL3.
- 0.0095785 prot_Q5FVE4 [extracellular] + pmet_HMR_0267_REV [cytosol] => (9E)-octadecenoyl-CoA [cytosol] + AMP [cytosol] + PPi [cytosol]. (reversible) (No4), encoded by ACSBG2.
- 0.0095785 prot_O14975 [extracellular] + pmet_HMR_0267_REV [cytosol] => (9E)-octadecenoyl-CoA [cytosol] + AMP [cytosol] + PPi [cytosol]. (reversible) (No5), encoded by SLC27A2.
- 0.0095785 prot_P33121 [extracellular] + pmet_HMR_0267_REV [cytosol] => (9E)-octadecenoyl-CoA [cytosol] + AMP [cytosol] + PPi [cytosol]. (reversible) (No6), encoded by ACSL1.
- 0.0095785 prot_Q9UKU0 [extracellular] + pmet_HMR_0267_REV [cytosol] => (9E)-octadecenoyl-CoA [cytosol] + AMP [cytosol] + PPi [cytosol]. (reversible) (No7), encoded by ACSL6.
- 0.0095785 prot_Q9ULC5 [extracellular] + pmet_HMR_0267_REV [cytosol] => (9E)-octadecenoyl-CoA [cytosol] + AMP [cytosol] + PPi [cytosol]. (reversible) (No8), encoded by ACSL5.
- 0.0095785 prot_A0A087WXM9 [extracellular] + pmet_HMR_0267_REV [cytosol] => (9E)-octadecenoyl-CoA [cytosol] + AMP [cytosol] + PPi [cytosol]. (reversible) (No9), encoded by MEIKIN.
- 0.00023148 prot_Q96GR2 [extracellular] + pmet_HMR_0267 [cytosol] => ATP [cytosol] + CoA [cytosol] + elaidate [cytosol]. (No2), encoded by ACSBG1.
- 0.00023148 prot_O95573 [extracellular] + pmet_HMR_0267 [cytosol] => ATP [cytosol] + CoA [cytosol] + elaidate [cytosol]. (No3), encoded by ACSL3.
- 0.00023148 prot_Q5FVE4 [extracellular] + pmet_HMR_0267 [cytosol] => ATP [cytosol] + CoA [cytosol] + elaidate [cytosol]. (No4), encoded by ACSBG2.
- 0.00023148 prot_O14975 [extracellular] + pmet_HMR_0267 [cytosol] => ATP [cytosol] + CoA [cytosol] + elaidate [cytosol]. (No5), encoded by SLC27A2.
- 0.00023148 prot_P33121 [extracellular] + pmet_HMR_0267 [cytosol] => ATP [cytosol] + CoA [cytosol] + elaidate [cytosol]. (No6), encoded by ACSL1.
- 0.00023148 prot_Q9UKU0 [extracellular] + pmet_HMR_0267 [cytosol] => ATP [cytosol] + CoA [cytosol] + elaidate [cytosol]. (No7), encoded by ACSL6.
- 0.00023148 prot_Q9ULC5 [extracellular] + pmet_HMR_0267 [cytosol] => ATP [cytosol] + CoA [cytosol] + elaidate [cytosol]. (No8), encoded by ACSL5.
- 0.00023148 prot_A0A087WXM9 [extracellular] + pmet_HMR_0267 [cytosol] => ATP [cytosol] + CoA [cytosol] + elaidate [cytosol]. (No9), encoded by MEIKIN.
- (6Z,9Z)-octadecadienoic acid + ATP + CoA => pmet_HMR_0275 in the cytosol. (arm), encoded by ACSL4 or ACSBG1 or ACSL3 or ACSBG2 or SLC27A2 or ACSL1 or ACSL6 or ACSL5 or MEIKIN.
- 0.0095785 prot_O60488 [extracellular] + pmet_HMR_0275 [cytosol] => (6Z,9Z)-octadecadienoyl-CoA [cytosol] + AMP [cytosol] + PPi [cytosol]. (No1), encoded by ACSL4.
- (6Z,9Z)-octadecadienoyl-CoA + AMP + PPi => pmet_HMR_0275_REV in the cytosol. (reversible) (arm), encoded by ACSL4 or ACSBG1 or ACSL3 or ACSBG2 or SLC27A2 or ACSL1 or ACSL6 or ACSL5 or MEIKIN.
- 0.00023148 prot_O60488 [extracellular] + pmet_HMR_0275_REV [cytosol] => (6Z,9Z)-octadecadienoic acid [cytosol] + ATP [cytosol] + CoA [cytosol]. (reversible) (No1), encoded by ACSL4.
- 0.00023148 prot_Q96GR2 [extracellular] + pmet_HMR_0275_REV [cytosol] => (6Z,9Z)-octadecadienoic acid [cytosol] + ATP [cytosol] + CoA [cytosol]. (reversible) (No2), encoded by ACSBG1.
- 0.00023148 prot_O95573 [extracellular] + pmet_HMR_0275_REV [cytosol] => (6Z,9Z)-octadecadienoic acid [cytosol] + ATP [cytosol] + CoA [cytosol]. (reversible) (No3), encoded by ACSL3.
- 0.00023148 prot_Q5FVE4 [extracellular] + pmet_HMR_0275_REV [cytosol] => (6Z,9Z)-octadecadienoic acid [cytosol] + ATP [cytosol] + CoA [cytosol]. (reversible) (No4), encoded by ACSBG2.
- 0.00023148 prot_O14975 [extracellular] + pmet_HMR_0275_REV [cytosol] => (6Z,9Z)-octadecadienoic acid [cytosol] + ATP [cytosol] + CoA [cytosol]. (reversible) (No5), encoded by SLC27A2.
- 0.00023148 prot_P33121 [extracellular] + pmet_HMR_0275_REV [cytosol] => (6Z,9Z)-octadecadienoic acid [cytosol] + ATP [cytosol] + CoA [cytosol]. (reversible) (No6), encoded by ACSL1.
- 0.00023148 prot_Q9UKU0 [extracellular] + pmet_HMR_0275_REV [cytosol] => (6Z,9Z)-octadecadienoic acid [cytosol] + ATP [cytosol] + CoA [cytosol]. (reversible) (No7), encoded by ACSL6.
- 0.00023148 prot_Q9ULC5 [extracellular] + pmet_HMR_0275_REV [cytosol] => (6Z,9Z)-octadecadienoic acid [cytosol] + ATP [cytosol] + CoA [cytosol]. (reversible) (No8), encoded by ACSL5.
- 0.00023148 prot_A0A087WXM9 [extracellular] + pmet_HMR_0275_REV [cytosol] => (6Z,9Z)-octadecadienoic acid [cytosol] + ATP [cytosol] + CoA [cytosol]. (reversible) (No9), encoded by MEIKIN.
- 0.0095785 prot_Q96GR2 [extracellular] + pmet_HMR_0275 [cytosol] => (6Z,9Z)-octadecadienoyl-CoA [cytosol] + AMP [cytosol] + PPi [cytosol]. (No2), encoded by ACSBG1.
- 0.0095785 prot_O95573 [extracellular] + pmet_HMR_0275 [cytosol] => (6Z,9Z)-octadecadienoyl-CoA [cytosol] + AMP [cytosol] + PPi [cytosol]. (No3), encoded by ACSL3.
- 0.0095785 prot_Q5FVE4 [extracellular] + pmet_HMR_0275 [cytosol] => (6Z,9Z)-octadecadienoyl-CoA [cytosol] + AMP [cytosol] + PPi [cytosol]. (No4), encoded by ACSBG2.
- 0.0095785 prot_O14975 [extracellular] + pmet_HMR_0275 [cytosol] => (6Z,9Z)-octadecadienoyl-CoA [cytosol] + AMP [cytosol] + PPi [cytosol]. (No5), encoded by SLC27A2.
- 0.0095785 prot_P33121 [extracellular] + pmet_HMR_0275 [cytosol] => (6Z,9Z)-octadecadienoyl-CoA [cytosol] + AMP [cytosol] + PPi [cytosol]. (No6), encoded by ACSL1.
- 0.0095785 prot_Q9UKU0 [extracellular] + pmet_HMR_0275 [cytosol] => (6Z,9Z)-octadecadienoyl-CoA [cytosol] + AMP [cytosol] + PPi [cytosol]. (No7), encoded by ACSL6.
- 0.0095785 prot_Q9ULC5 [extracellular] + pmet_HMR_0275 [cytosol] => (6Z,9Z)-octadecadienoyl-CoA [cytosol] + AMP [cytosol] + PPi [cytosol]. (No8), encoded by ACSL5.
- 0.0095785 prot_A0A087WXM9 [extracellular] + pmet_HMR_0275 [cytosol] => (6Z,9Z)-octadecadienoyl-CoA [cytosol] + AMP [cytosol] + PPi [cytosol]. (No9), encoded by MEIKIN.
- AMP + nonadecanoyl-CoA + PPi => pmet_HMR_0279 in the cytosol. (arm), encoded by ACSL4 or ACSBG1 or ACSL3 or ACSBG2 or SLC27A2 or ACSL1 or ACSL6 or ACSL5 or MEIKIN.
- 0.00023148 prot_O60488 [extracellular] + pmet_HMR_0279 [cytosol] => ATP [cytosol] + CoA [cytosol] + nonadecylic acid [cytosol]. (No1), encoded by ACSL4.
- ATP + CoA + nonadecylic acid => pmet_HMR_0279_REV in the cytosol. (reversible) (arm), encoded by ACSL4 or ACSBG1 or ACSL3 or ACSBG2 or SLC27A2 or ACSL1 or ACSL6 or ACSL5 or MEIKIN.
- 0.0095785 prot_O60488 [extracellular] + pmet_HMR_0279_REV [cytosol] => AMP [cytosol] + nonadecanoyl-CoA [cytosol] + PPi [cytosol]. (reversible) (No1), encoded by ACSL4.
- 0.0095785 prot_Q96GR2 [extracellular] + pmet_HMR_0279_REV [cytosol] => AMP [cytosol] + nonadecanoyl-CoA [cytosol] + PPi [cytosol]. (reversible) (No2), encoded by ACSBG1.
- 0.0095785 prot_O95573 [extracellular] + pmet_HMR_0279_REV [cytosol] => AMP [cytosol] + nonadecanoyl-CoA [cytosol] + PPi [cytosol]. (reversible) (No3), encoded by ACSL3.
- 0.0095785 prot_Q5FVE4 [extracellular] + pmet_HMR_0279_REV [cytosol] => AMP [cytosol] + nonadecanoyl-CoA [cytosol] + PPi [cytosol]. (reversible) (No4), encoded by ACSBG2.
- 0.0095785 prot_O14975 [extracellular] + pmet_HMR_0279_REV [cytosol] => AMP [cytosol] + nonadecanoyl-CoA [cytosol] + PPi [cytosol]. (reversible) (No5), encoded by SLC27A2.
- 0.0095785 prot_P33121 [extracellular] + pmet_HMR_0279_REV [cytosol] => AMP [cytosol] + nonadecanoyl-CoA [cytosol] + PPi [cytosol]. (reversible) (No6), encoded by ACSL1.
- 0.0095785 prot_Q9UKU0 [extracellular] + pmet_HMR_0279_REV [cytosol] => AMP [cytosol] + nonadecanoyl-CoA [cytosol] + PPi [cytosol]. (reversible) (No7), encoded by ACSL6.
- 0.0095785 prot_Q9ULC5 [extracellular] + pmet_HMR_0279_REV [cytosol] => AMP [cytosol] + nonadecanoyl-CoA [cytosol] + PPi [cytosol]. (reversible) (No8), encoded by ACSL5.
- 0.0095785 prot_A0A087WXM9 [extracellular] + pmet_HMR_0279_REV [cytosol] => AMP [cytosol] + nonadecanoyl-CoA [cytosol] + PPi [cytosol]. (reversible) (No9), encoded by MEIKIN.
- 0.00023148 prot_Q96GR2 [extracellular] + pmet_HMR_0279 [cytosol] => ATP [cytosol] + CoA [cytosol] + nonadecylic acid [cytosol]. (No2), encoded by ACSBG1.
- 0.00023148 prot_O95573 [extracellular] + pmet_HMR_0279 [cytosol] => ATP [cytosol] + CoA [cytosol] + nonadecylic acid [cytosol]. (No3), encoded by ACSL3.
- 0.00023148 prot_Q5FVE4 [extracellular] + pmet_HMR_0279 [cytosol] => ATP [cytosol] + CoA [cytosol] + nonadecylic acid [cytosol]. (No4), encoded by ACSBG2.
- 0.00023148 prot_O14975 [extracellular] + pmet_HMR_0279 [cytosol] => ATP [cytosol] + CoA [cytosol] + nonadecylic acid [cytosol]. (No5), encoded by SLC27A2.
- 0.00023148 prot_P33121 [extracellular] + pmet_HMR_0279 [cytosol] => ATP [cytosol] + CoA [cytosol] + nonadecylic acid [cytosol]. (No6), encoded by ACSL1.
- 0.00023148 prot_Q9UKU0 [extracellular] + pmet_HMR_0279 [cytosol] => ATP [cytosol] + CoA [cytosol] + nonadecylic acid [cytosol]. (No7), encoded by ACSL6.
- 0.00023148 prot_Q9ULC5 [extracellular] + pmet_HMR_0279 [cytosol] => ATP [cytosol] + CoA [cytosol] + nonadecylic acid [cytosol]. (No8), encoded by ACSL5.
- 0.00023148 prot_A0A087WXM9 [extracellular] + pmet_HMR_0279 [cytosol] => ATP [cytosol] + CoA [cytosol] + nonadecylic acid [cytosol]. (No9), encoded by MEIKIN.
- AMP + eicosanoyl-CoA + PPi => pmet_HMR_0283 in the cytosol. (arm), encoded by ACSL4 or ACSBG1 or ACSL3 or ACSBG2 or SLC27A2 or ACSL1 or ACSL6 or ACSL5 or MEIKIN.
- 0.00023148 prot_O60488 [extracellular] + pmet_HMR_0283 [cytosol] => ATP [cytosol] + CoA [cytosol] + eicosanoate [cytosol]. (No1), encoded by ACSL4.
- ATP + CoA + eicosanoate => pmet_HMR_0283_REV in the cytosol. (reversible) (arm), encoded by ACSL4 or ACSBG1 or ACSL3 or ACSBG2 or SLC27A2 or ACSL1 or ACSL6 or ACSL5 or MEIKIN.
- 0.0095785 prot_O60488 [extracellular] + pmet_HMR_0283_REV [cytosol] => AMP [cytosol] + eicosanoyl-CoA [cytosol] + PPi [cytosol]. (reversible) (No1), encoded by ACSL4.
- 0.0095785 prot_Q96GR2 [extracellular] + pmet_HMR_0283_REV [cytosol] => AMP [cytosol] + eicosanoyl-CoA [cytosol] + PPi [cytosol]. (reversible) (No2), encoded by ACSBG1.
- 0.0095785 prot_O95573 [extracellular] + pmet_HMR_0283_REV [cytosol] => AMP [cytosol] + eicosanoyl-CoA [cytosol] + PPi [cytosol]. (reversible) (No3), encoded by ACSL3.
- 0.0095785 prot_Q5FVE4 [extracellular] + pmet_HMR_0283_REV [cytosol] => AMP [cytosol] + eicosanoyl-CoA [cytosol] + PPi [cytosol]. (reversible) (No4), encoded by ACSBG2.
- 0.0095785 prot_O14975 [extracellular] + pmet_HMR_0283_REV [cytosol] => AMP [cytosol] + eicosanoyl-CoA [cytosol] + PPi [cytosol]. (reversible) (No5), encoded by SLC27A2.
- 0.0095785 prot_P33121 [extracellular] + pmet_HMR_0283_REV [cytosol] => AMP [cytosol] + eicosanoyl-CoA [cytosol] + PPi [cytosol]. (reversible) (No6), encoded by ACSL1.
- 0.0095785 prot_Q9UKU0 [extracellular] + pmet_HMR_0283_REV [cytosol] => AMP [cytosol] + eicosanoyl-CoA [cytosol] + PPi [cytosol]. (reversible) (No7), encoded by ACSL6.
- 0.0095785 prot_Q9ULC5 [extracellular] + pmet_HMR_0283_REV [cytosol] => AMP [cytosol] + eicosanoyl-CoA [cytosol] + PPi [cytosol]. (reversible) (No8), encoded by ACSL5.
- 0.0095785 prot_A0A087WXM9 [extracellular] + pmet_HMR_0283_REV [cytosol] => AMP [cytosol] + eicosanoyl-CoA [cytosol] + PPi [cytosol]. (reversible) (No9), encoded by MEIKIN.
- 0.00023148 prot_Q96GR2 [extracellular] + pmet_HMR_0283 [cytosol] => ATP [cytosol] + CoA [cytosol] + eicosanoate [cytosol]. (No2), encoded by ACSBG1.
- 0.00023148 prot_O95573 [extracellular] + pmet_HMR_0283 [cytosol] => ATP [cytosol] + CoA [cytosol] + eicosanoate [cytosol]. (No3), encoded by ACSL3.
- 0.00023148 prot_Q5FVE4 [extracellular] + pmet_HMR_0283 [cytosol] => ATP [cytosol] + CoA [cytosol] + eicosanoate [cytosol]. (No4), encoded by ACSBG2.
- 0.00023148 prot_O14975 [extracellular] + pmet_HMR_0283 [cytosol] => ATP [cytosol] + CoA [cytosol] + eicosanoate [cytosol]. (No5), encoded by SLC27A2.
- 0.00023148 prot_P33121 [extracellular] + pmet_HMR_0283 [cytosol] => ATP [cytosol] + CoA [cytosol] + eicosanoate [cytosol]. (No6), encoded by ACSL1.
- 0.00023148 prot_Q9UKU0 [extracellular] + pmet_HMR_0283 [cytosol] => ATP [cytosol] + CoA [cytosol] + eicosanoate [cytosol]. (No7), encoded by ACSL6.
- 0.00023148 prot_Q9ULC5 [extracellular] + pmet_HMR_0283 [cytosol] => ATP [cytosol] + CoA [cytosol] + eicosanoate [cytosol]. (No8), encoded by ACSL5.
- 0.00023148 prot_A0A087WXM9 [extracellular] + pmet_HMR_0283 [cytosol] => ATP [cytosol] + CoA [cytosol] + eicosanoate [cytosol]. (No9), encoded by MEIKIN.
- (13Z)-eicosenoic acid + ATP + CoA => pmet_HMR_0289 in the cytosol. (arm), encoded by ACSL4 or ACSBG1 or ACSL3 or ACSBG2 or SLC27A2 or ACSL1 or ACSL6 or ACSL5 or MEIKIN.
- 0.0095785 prot_O60488 [extracellular] + pmet_HMR_0289 [cytosol] => (13Z)-eicosenoyl-CoA [cytosol] + AMP [cytosol] + PPi [cytosol]. (No1), encoded by ACSL4.
- (13Z)-eicosenoyl-CoA + AMP + PPi => pmet_HMR_0289_REV in the cytosol. (reversible) (arm), encoded by ACSL4 or ACSBG1 or ACSL3 or ACSBG2 or SLC27A2 or ACSL1 or ACSL6 or ACSL5 or MEIKIN.
- 0.00023148 prot_O60488 [extracellular] + pmet_HMR_0289_REV [cytosol] => (13Z)-eicosenoic acid [cytosol] + ATP [cytosol] + CoA [cytosol]. (reversible) (No1), encoded by ACSL4.
- 0.00023148 prot_Q96GR2 [extracellular] + pmet_HMR_0289_REV [cytosol] => (13Z)-eicosenoic acid [cytosol] + ATP [cytosol] + CoA [cytosol]. (reversible) (No2), encoded by ACSBG1.
- 0.00023148 prot_O95573 [extracellular] + pmet_HMR_0289_REV [cytosol] => (13Z)-eicosenoic acid [cytosol] + ATP [cytosol] + CoA [cytosol]. (reversible) (No3), encoded by ACSL3.
- 0.00023148 prot_Q5FVE4 [extracellular] + pmet_HMR_0289_REV [cytosol] => (13Z)-eicosenoic acid [cytosol] + ATP [cytosol] + CoA [cytosol]. (reversible) (No4), encoded by ACSBG2.
- 0.00023148 prot_O14975 [extracellular] + pmet_HMR_0289_REV [cytosol] => (13Z)-eicosenoic acid [cytosol] + ATP [cytosol] + CoA [cytosol]. (reversible) (No5), encoded by SLC27A2.
- 0.00023148 prot_P33121 [extracellular] + pmet_HMR_0289_REV [cytosol] => (13Z)-eicosenoic acid [cytosol] + ATP [cytosol] + CoA [cytosol]. (reversible) (No6), encoded by ACSL1.
- 0.00023148 prot_Q9UKU0 [extracellular] + pmet_HMR_0289_REV [cytosol] => (13Z)-eicosenoic acid [cytosol] + ATP [cytosol] + CoA [cytosol]. (reversible) (No7), encoded by ACSL6.
- 0.00023148 prot_Q9ULC5 [extracellular] + pmet_HMR_0289_REV [cytosol] => (13Z)-eicosenoic acid [cytosol] + ATP [cytosol] + CoA [cytosol]. (reversible) (No8), encoded by ACSL5.
- 0.00023148 prot_A0A087WXM9 [extracellular] + pmet_HMR_0289_REV [cytosol] => (13Z)-eicosenoic acid [cytosol] + ATP [cytosol] + CoA [cytosol]. (reversible) (No9), encoded by MEIKIN.
- 0.0095785 prot_Q96GR2 [extracellular] + pmet_HMR_0289 [cytosol] => (13Z)-eicosenoyl-CoA [cytosol] + AMP [cytosol] + PPi [cytosol]. (No2), encoded by ACSBG1.
- 0.0095785 prot_O95573 [extracellular] + pmet_HMR_0289 [cytosol] => (13Z)-eicosenoyl-CoA [cytosol] + AMP [cytosol] + PPi [cytosol]. (No3), encoded by ACSL3.
- 0.0095785 prot_Q5FVE4 [extracellular] + pmet_HMR_0289 [cytosol] => (13Z)-eicosenoyl-CoA [cytosol] + AMP [cytosol] + PPi [cytosol]. (No4), encoded by ACSBG2.
- 0.0095785 prot_O14975 [extracellular] + pmet_HMR_0289 [cytosol] => (13Z)-eicosenoyl-CoA [cytosol] + AMP [cytosol] + PPi [cytosol]. (No5), encoded by SLC27A2.
- 0.0095785 prot_P33121 [extracellular] + pmet_HMR_0289 [cytosol] => (13Z)-eicosenoyl-CoA [cytosol] + AMP [cytosol] + PPi [cytosol]. (No6), encoded by ACSL1.
- 0.0095785 prot_Q9UKU0 [extracellular] + pmet_HMR_0289 [cytosol] => (13Z)-eicosenoyl-CoA [cytosol] + AMP [cytosol] + PPi [cytosol]. (No7), encoded by ACSL6.
- 0.0095785 prot_Q9ULC5 [extracellular] + pmet_HMR_0289 [cytosol] => (13Z)-eicosenoyl-CoA [cytosol] + AMP [cytosol] + PPi [cytosol]. (No8), encoded by ACSL5.
- 0.0095785 prot_A0A087WXM9 [extracellular] + pmet_HMR_0289 [cytosol] => (13Z)-eicosenoyl-CoA [cytosol] + AMP [cytosol] + PPi [cytosol]. (No9), encoded by MEIKIN.
- (11Z)-eicosenoyl-CoA + AMP + PPi => pmet_HMR_0293 in the cytosol. (arm), encoded by ACSL4 or ACSBG1 or ACSL3 or ACSBG2 or SLC27A2 or ACSL1 or ACSL6 or ACSL5 or MEIKIN.
- 0.00023148 prot_O60488 [extracellular] + pmet_HMR_0293 [cytosol] => ATP [cytosol] + cis-gondoic acid [cytosol] + CoA [cytosol]. (No1), encoded by ACSL4.
- ATP + cis-gondoic acid + CoA => pmet_HMR_0293_REV in the cytosol. (reversible) (arm), encoded by ACSL4 or ACSBG1 or ACSL3 or ACSBG2 or SLC27A2 or ACSL1 or ACSL6 or ACSL5 or MEIKIN.
- 0.0095785 prot_O60488 [extracellular] + pmet_HMR_0293_REV [cytosol] => (11Z)-eicosenoyl-CoA [cytosol] + AMP [cytosol] + PPi [cytosol]. (reversible) (No1), encoded by ACSL4.
- 0.0095785 prot_Q96GR2 [extracellular] + pmet_HMR_0293_REV [cytosol] => (11Z)-eicosenoyl-CoA [cytosol] + AMP [cytosol] + PPi [cytosol]. (reversible) (No2), encoded by ACSBG1.
- 0.0095785 prot_O95573 [extracellular] + pmet_HMR_0293_REV [cytosol] => (11Z)-eicosenoyl-CoA [cytosol] + AMP [cytosol] + PPi [cytosol]. (reversible) (No3), encoded by ACSL3.
- 0.0095785 prot_Q5FVE4 [extracellular] + pmet_HMR_0293_REV [cytosol] => (11Z)-eicosenoyl-CoA [cytosol] + AMP [cytosol] + PPi [cytosol]. (reversible) (No4), encoded by ACSBG2.
- 0.0095785 prot_O14975 [extracellular] + pmet_HMR_0293_REV [cytosol] => (11Z)-eicosenoyl-CoA [cytosol] + AMP [cytosol] + PPi [cytosol]. (reversible) (No5), encoded by SLC27A2.
- 0.0095785 prot_P33121 [extracellular] + pmet_HMR_0293_REV [cytosol] => (11Z)-eicosenoyl-CoA [cytosol] + AMP [cytosol] + PPi [cytosol]. (reversible) (No6), encoded by ACSL1.
- 0.0095785 prot_Q9UKU0 [extracellular] + pmet_HMR_0293_REV [cytosol] => (11Z)-eicosenoyl-CoA [cytosol] + AMP [cytosol] + PPi [cytosol]. (reversible) (No7), encoded by ACSL6.
- 0.0095785 prot_Q9ULC5 [extracellular] + pmet_HMR_0293_REV [cytosol] => (11Z)-eicosenoyl-CoA [cytosol] + AMP [cytosol] + PPi [cytosol]. (reversible) (No8), encoded by ACSL5.
- 0.0095785 prot_A0A087WXM9 [extracellular] + pmet_HMR_0293_REV [cytosol] => (11Z)-eicosenoyl-CoA [cytosol] + AMP [cytosol] + PPi [cytosol]. (reversible) (No9), encoded by MEIKIN.
- 0.00023148 prot_Q96GR2 [extracellular] + pmet_HMR_0293 [cytosol] => ATP [cytosol] + cis-gondoic acid [cytosol] + CoA [cytosol]. (No2), encoded by ACSBG1.
- 0.00023148 prot_O95573 [extracellular] + pmet_HMR_0293 [cytosol] => ATP [cytosol] + cis-gondoic acid [cytosol] + CoA [cytosol]. (No3), encoded by ACSL3.
- 0.00023148 prot_Q5FVE4 [extracellular] + pmet_HMR_0293 [cytosol] => ATP [cytosol] + cis-gondoic acid [cytosol] + CoA [cytosol]. (No4), encoded by ACSBG2.
- 0.00023148 prot_O14975 [extracellular] + pmet_HMR_0293 [cytosol] => ATP [cytosol] + cis-gondoic acid [cytosol] + CoA [cytosol]. (No5), encoded by SLC27A2.
- 0.00023148 prot_P33121 [extracellular] + pmet_HMR_0293 [cytosol] => ATP [cytosol] + cis-gondoic acid [cytosol] + CoA [cytosol]. (No6), encoded by ACSL1.
- 0.00023148 prot_Q9UKU0 [extracellular] + pmet_HMR_0293 [cytosol] => ATP [cytosol] + cis-gondoic acid [cytosol] + CoA [cytosol]. (No7), encoded by ACSL6.
- 0.00023148 prot_Q9ULC5 [extracellular] + pmet_HMR_0293 [cytosol] => ATP [cytosol] + cis-gondoic acid [cytosol] + CoA [cytosol]. (No8), encoded by ACSL5.
- 0.00023148 prot_A0A087WXM9 [extracellular] + pmet_HMR_0293 [cytosol] => ATP [cytosol] + cis-gondoic acid [cytosol] + CoA [cytosol]. (No9), encoded by MEIKIN.
- 9-eicosenoic acid + ATP + CoA => pmet_HMR_0297 in the cytosol. (arm), encoded by ACSL4 or ACSBG1 or ACSL3 or ACSBG2 or SLC27A2 or ACSL1 or ACSL6 or ACSL5 or MEIKIN.
- 0.0095785 prot_O60488 [extracellular] + pmet_HMR_0297 [cytosol] => 9-eicosenoyl-CoA [cytosol] + AMP [cytosol] + PPi [cytosol]. (No1), encoded by ACSL4.
- 9-eicosenoyl-CoA + AMP + PPi => pmet_HMR_0297_REV in the cytosol. (reversible) (arm), encoded by ACSL4 or ACSBG1 or ACSL3 or ACSBG2 or SLC27A2 or ACSL1 or ACSL6 or ACSL5 or MEIKIN.
- 0.00023148 prot_O60488 [extracellular] + pmet_HMR_0297_REV [cytosol] => 9-eicosenoic acid [cytosol] + ATP [cytosol] + CoA [cytosol]. (reversible) (No1), encoded by ACSL4.
- 0.00023148 prot_Q96GR2 [extracellular] + pmet_HMR_0297_REV [cytosol] => 9-eicosenoic acid [cytosol] + ATP [cytosol] + CoA [cytosol]. (reversible) (No2), encoded by ACSBG1.
- 0.00023148 prot_O95573 [extracellular] + pmet_HMR_0297_REV [cytosol] => 9-eicosenoic acid [cytosol] + ATP [cytosol] + CoA [cytosol]. (reversible) (No3), encoded by ACSL3.
- 0.00023148 prot_Q5FVE4 [extracellular] + pmet_HMR_0297_REV [cytosol] => 9-eicosenoic acid [cytosol] + ATP [cytosol] + CoA [cytosol]. (reversible) (No4), encoded by ACSBG2.
- 0.00023148 prot_O14975 [extracellular] + pmet_HMR_0297_REV [cytosol] => 9-eicosenoic acid [cytosol] + ATP [cytosol] + CoA [cytosol]. (reversible) (No5), encoded by SLC27A2.
- 0.00023148 prot_P33121 [extracellular] + pmet_HMR_0297_REV [cytosol] => 9-eicosenoic acid [cytosol] + ATP [cytosol] + CoA [cytosol]. (reversible) (No6), encoded by ACSL1.
- 0.00023148 prot_Q9UKU0 [extracellular] + pmet_HMR_0297_REV [cytosol] => 9-eicosenoic acid [cytosol] + ATP [cytosol] + CoA [cytosol]. (reversible) (No7), encoded by ACSL6.
- 0.00023148 prot_Q9ULC5 [extracellular] + pmet_HMR_0297_REV [cytosol] => 9-eicosenoic acid [cytosol] + ATP [cytosol] + CoA [cytosol]. (reversible) (No8), encoded by ACSL5.
- 0.00023148 prot_A0A087WXM9 [extracellular] + pmet_HMR_0297_REV [cytosol] => 9-eicosenoic acid [cytosol] + ATP [cytosol] + CoA [cytosol]. (reversible) (No9), encoded by MEIKIN.
- 0.0095785 prot_Q96GR2 [extracellular] + pmet_HMR_0297 [cytosol] => 9-eicosenoyl-CoA [cytosol] + AMP [cytosol] + PPi [cytosol]. (No2), encoded by ACSBG1.
- 0.0095785 prot_O95573 [extracellular] + pmet_HMR_0297 [cytosol] => 9-eicosenoyl-CoA [cytosol] + AMP [cytosol] + PPi [cytosol]. (No3), encoded by ACSL3.
- 0.0095785 prot_Q5FVE4 [extracellular] + pmet_HMR_0297 [cytosol] => 9-eicosenoyl-CoA [cytosol] + AMP [cytosol] + PPi [cytosol]. (No4), encoded by ACSBG2.
- 0.0095785 prot_O14975 [extracellular] + pmet_HMR_0297 [cytosol] => 9-eicosenoyl-CoA [cytosol] + AMP [cytosol] + PPi [cytosol]. (No5), encoded by SLC27A2.
- 0.0095785 prot_P33121 [extracellular] + pmet_HMR_0297 [cytosol] => 9-eicosenoyl-CoA [cytosol] + AMP [cytosol] + PPi [cytosol]. (No6), encoded by ACSL1.
- 0.0095785 prot_Q9UKU0 [extracellular] + pmet_HMR_0297 [cytosol] => 9-eicosenoyl-CoA [cytosol] + AMP [cytosol] + PPi [cytosol]. (No7), encoded by ACSL6.
- 0.0095785 prot_Q9ULC5 [extracellular] + pmet_HMR_0297 [cytosol] => 9-eicosenoyl-CoA [cytosol] + AMP [cytosol] + PPi [cytosol]. (No8), encoded by ACSL5.
- 0.0095785 prot_A0A087WXM9 [extracellular] + pmet_HMR_0297 [cytosol] => 9-eicosenoyl-CoA [cytosol] + AMP [cytosol] + PPi [cytosol]. (No9), encoded by MEIKIN.
- (8Z,11Z)-eicosadienoyl-CoA + AMP + PPi => pmet_HMR_0301 in the cytosol. (arm), encoded by ACSL4 or ACSBG1 or ACSL3 or ACSBG2 or SLC27A2 or ACSL1 or ACSL6 or ACSL5 or MEIKIN.
- 0.00023148 prot_O60488 [extracellular] + pmet_HMR_0301 [cytosol] => 8,11-eicosadienoic acid [cytosol] + ATP [cytosol] + CoA [cytosol]. (No1), encoded by ACSL4.
- 8,11-eicosadienoic acid + ATP + CoA => pmet_HMR_0301_REV in the cytosol. (reversible) (arm), encoded by ACSL4 or ACSBG1 or ACSL3 or ACSBG2 or SLC27A2 or ACSL1 or ACSL6 or ACSL5 or MEIKIN.
- 0.0095785 prot_O60488 [extracellular] + pmet_HMR_0301_REV [cytosol] => (8Z,11Z)-eicosadienoyl-CoA [cytosol] + AMP [cytosol] + PPi [cytosol]. (reversible) (No1), encoded by ACSL4.
- 0.0095785 prot_Q96GR2 [extracellular] + pmet_HMR_0301_REV [cytosol] => (8Z,11Z)-eicosadienoyl-CoA [cytosol] + AMP [cytosol] + PPi [cytosol]. (reversible) (No2), encoded by ACSBG1.
- 0.0095785 prot_O95573 [extracellular] + pmet_HMR_0301_REV [cytosol] => (8Z,11Z)-eicosadienoyl-CoA [cytosol] + AMP [cytosol] + PPi [cytosol]. (reversible) (No3), encoded by ACSL3.
- 0.0095785 prot_Q5FVE4 [extracellular] + pmet_HMR_0301_REV [cytosol] => (8Z,11Z)-eicosadienoyl-CoA [cytosol] + AMP [cytosol] + PPi [cytosol]. (reversible) (No4), encoded by ACSBG2.
- 0.0095785 prot_O14975 [extracellular] + pmet_HMR_0301_REV [cytosol] => (8Z,11Z)-eicosadienoyl-CoA [cytosol] + AMP [cytosol] + PPi [cytosol]. (reversible) (No5), encoded by SLC27A2.
- 0.0095785 prot_P33121 [extracellular] + pmet_HMR_0301_REV [cytosol] => (8Z,11Z)-eicosadienoyl-CoA [cytosol] + AMP [cytosol] + PPi [cytosol]. (reversible) (No6), encoded by ACSL1.
- 0.0095785 prot_Q9UKU0 [extracellular] + pmet_HMR_0301_REV [cytosol] => (8Z,11Z)-eicosadienoyl-CoA [cytosol] + AMP [cytosol] + PPi [cytosol]. (reversible) (No7), encoded by ACSL6.
- 0.0095785 prot_Q9ULC5 [extracellular] + pmet_HMR_0301_REV [cytosol] => (8Z,11Z)-eicosadienoyl-CoA [cytosol] + AMP [cytosol] + PPi [cytosol]. (reversible) (No8), encoded by ACSL5.
- 0.0095785 prot_A0A087WXM9 [extracellular] + pmet_HMR_0301_REV [cytosol] => (8Z,11Z)-eicosadienoyl-CoA [cytosol] + AMP [cytosol] + PPi [cytosol]. (reversible) (No9), encoded by MEIKIN.
- 0.00023148 prot_Q96GR2 [extracellular] + pmet_HMR_0301 [cytosol] => 8,11-eicosadienoic acid [cytosol] + ATP [cytosol] + CoA [cytosol]. (No2), encoded by ACSBG1.
- 0.00023148 prot_O95573 [extracellular] + pmet_HMR_0301 [cytosol] => 8,11-eicosadienoic acid [cytosol] + ATP [cytosol] + CoA [cytosol]. (No3), encoded by ACSL3.
- 0.00023148 prot_Q5FVE4 [extracellular] + pmet_HMR_0301 [cytosol] => 8,11-eicosadienoic acid [cytosol] + ATP [cytosol] + CoA [cytosol]. (No4), encoded by ACSBG2.
- 0.00023148 prot_O14975 [extracellular] + pmet_HMR_0301 [cytosol] => 8,11-eicosadienoic acid [cytosol] + ATP [cytosol] + CoA [cytosol]. (No5), encoded by SLC27A2.
- 0.00023148 prot_P33121 [extracellular] + pmet_HMR_0301 [cytosol] => 8,11-eicosadienoic acid [cytosol] + ATP [cytosol] + CoA [cytosol]. (No6), encoded by ACSL1.
- 0.00023148 prot_Q9UKU0 [extracellular] + pmet_HMR_0301 [cytosol] => 8,11-eicosadienoic acid [cytosol] + ATP [cytosol] + CoA [cytosol]. (No7), encoded by ACSL6.
- 0.00023148 prot_Q9ULC5 [extracellular] + pmet_HMR_0301 [cytosol] => 8,11-eicosadienoic acid [cytosol] + ATP [cytosol] + CoA [cytosol]. (No8), encoded by ACSL5.
- 0.00023148 prot_A0A087WXM9 [extracellular] + pmet_HMR_0301 [cytosol] => 8,11-eicosadienoic acid [cytosol] + ATP [cytosol] + CoA [cytosol]. (No9), encoded by MEIKIN.
- (5Z,8Z,11Z)-eicosatrienoyl-CoA + AMP + H+ + PPi => pmet_HMR_0305 in the cytosol. (arm), encoded by ACSL4 or ACSBG1 or ACSL3 or ACSBG2 or SLC27A2 or ACSL1 or ACSL6 or ACSL5 or MEIKIN.
- 0.00023148 prot_O60488 [extracellular] + pmet_HMR_0305 [cytosol] => ATP [cytosol] + CoA [cytosol] + mead acid [cytosol]. (No1), encoded by ACSL4.
- ATP + CoA + mead acid => pmet_HMR_0305_REV in the cytosol. (reversible) (arm), encoded by ACSL4 or ACSBG1 or ACSL3 or ACSBG2 or SLC27A2 or ACSL1 or ACSL6 or ACSL5 or MEIKIN.
- 0.0095785 prot_O60488 [extracellular] + pmet_HMR_0305_REV [cytosol] => (5Z,8Z,11Z)-eicosatrienoyl-CoA [cytosol] + AMP [cytosol] + H+ [cytosol] + PPi [cytosol]. (reversible) (No1), encoded by ACSL4.
- 0.0095785 prot_Q96GR2 [extracellular] + pmet_HMR_0305_REV [cytosol] => (5Z,8Z,11Z)-eicosatrienoyl-CoA [cytosol] + AMP [cytosol] + H+ [cytosol] + PPi [cytosol]. (reversible) (No2), encoded by ACSBG1.
- 0.0095785 prot_O95573 [extracellular] + pmet_HMR_0305_REV [cytosol] => (5Z,8Z,11Z)-eicosatrienoyl-CoA [cytosol] + AMP [cytosol] + H+ [cytosol] + PPi [cytosol]. (reversible) (No3), encoded by ACSL3.
- 0.0095785 prot_Q5FVE4 [extracellular] + pmet_HMR_0305_REV [cytosol] => (5Z,8Z,11Z)-eicosatrienoyl-CoA [cytosol] + AMP [cytosol] + H+ [cytosol] + PPi [cytosol]. (reversible) (No4), encoded by ACSBG2.
- 0.0095785 prot_O14975 [extracellular] + pmet_HMR_0305_REV [cytosol] => (5Z,8Z,11Z)-eicosatrienoyl-CoA [cytosol] + AMP [cytosol] + H+ [cytosol] + PPi [cytosol]. (reversible) (No5), encoded by SLC27A2.
- 0.0095785 prot_P33121 [extracellular] + pmet_HMR_0305_REV [cytosol] => (5Z,8Z,11Z)-eicosatrienoyl-CoA [cytosol] + AMP [cytosol] + H+ [cytosol] + PPi [cytosol]. (reversible) (No6), encoded by ACSL1.
- 0.0095785 prot_Q9UKU0 [extracellular] + pmet_HMR_0305_REV [cytosol] => (5Z,8Z,11Z)-eicosatrienoyl-CoA [cytosol] + AMP [cytosol] + H+ [cytosol] + PPi [cytosol]. (reversible) (No7), encoded by ACSL6.
- 0.0095785 prot_Q9ULC5 [extracellular] + pmet_HMR_0305_REV [cytosol] => (5Z,8Z,11Z)-eicosatrienoyl-CoA [cytosol] + AMP [cytosol] + H+ [cytosol] + PPi [cytosol]. (reversible) (No8), encoded by ACSL5.
- 0.0095785 prot_A0A087WXM9 [extracellular] + pmet_HMR_0305_REV [cytosol] => (5Z,8Z,11Z)-eicosatrienoyl-CoA [cytosol] + AMP [cytosol] + H+ [cytosol] + PPi [cytosol]. (reversible) (No9), encoded by MEIKIN.
- 0.00023148 prot_Q96GR2 [extracellular] + pmet_HMR_0305 [cytosol] => ATP [cytosol] + CoA [cytosol] + mead acid [cytosol]. (No2), encoded by ACSBG1.
- 0.00023148 prot_O95573 [extracellular] + pmet_HMR_0305 [cytosol] => ATP [cytosol] + CoA [cytosol] + mead acid [cytosol]. (No3), encoded by ACSL3.
- 0.00023148 prot_Q5FVE4 [extracellular] + pmet_HMR_0305 [cytosol] => ATP [cytosol] + CoA [cytosol] + mead acid [cytosol]. (No4), encoded by ACSBG2.
- 0.00023148 prot_O14975 [extracellular] + pmet_HMR_0305 [cytosol] => ATP [cytosol] + CoA [cytosol] + mead acid [cytosol]. (No5), encoded by SLC27A2.
- 0.00023148 prot_P33121 [extracellular] + pmet_HMR_0305 [cytosol] => ATP [cytosol] + CoA [cytosol] + mead acid [cytosol]. (No6), encoded by ACSL1.
- 0.00023148 prot_Q9UKU0 [extracellular] + pmet_HMR_0305 [cytosol] => ATP [cytosol] + CoA [cytosol] + mead acid [cytosol]. (No7), encoded by ACSL6.
- 0.00023148 prot_Q9ULC5 [extracellular] + pmet_HMR_0305 [cytosol] => ATP [cytosol] + CoA [cytosol] + mead acid [cytosol]. (No8), encoded by ACSL5.
- 0.00023148 prot_A0A087WXM9 [extracellular] + pmet_HMR_0305 [cytosol] => ATP [cytosol] + CoA [cytosol] + mead acid [cytosol]. (No9), encoded by MEIKIN.
- AMP + heneicosanoyl-CoA + PPi => pmet_HMR_0309 in the cytosol. (arm), encoded by ACSL4 or ACSBG1 or ACSL3 or ACSBG2 or SLC27A2 or ACSL1 or ACSL6 or ACSL5 or MEIKIN.
- 0.00023148 prot_O60488 [extracellular] + pmet_HMR_0309 [cytosol] => ATP [cytosol] + CoA [cytosol] + henicosanoic acid [cytosol]. (No1), encoded by ACSL4.
- ATP + CoA + henicosanoic acid => pmet_HMR_0309_REV in the cytosol. (reversible) (arm), encoded by ACSL4 or ACSBG1 or ACSL3 or ACSBG2 or SLC27A2 or ACSL1 or ACSL6 or ACSL5 or MEIKIN.
- 0.0095785 prot_O60488 [extracellular] + pmet_HMR_0309_REV [cytosol] => AMP [cytosol] + heneicosanoyl-CoA [cytosol] + PPi [cytosol]. (reversible) (No1), encoded by ACSL4.
- 0.0095785 prot_Q96GR2 [extracellular] + pmet_HMR_0309_REV [cytosol] => AMP [cytosol] + heneicosanoyl-CoA [cytosol] + PPi [cytosol]. (reversible) (No2), encoded by ACSBG1.
- 0.0095785 prot_O95573 [extracellular] + pmet_HMR_0309_REV [cytosol] => AMP [cytosol] + heneicosanoyl-CoA [cytosol] + PPi [cytosol]. (reversible) (No3), encoded by ACSL3.
- 0.0095785 prot_Q5FVE4 [extracellular] + pmet_HMR_0309_REV [cytosol] => AMP [cytosol] + heneicosanoyl-CoA [cytosol] + PPi [cytosol]. (reversible) (No4), encoded by ACSBG2.
- 0.0095785 prot_O14975 [extracellular] + pmet_HMR_0309_REV [cytosol] => AMP [cytosol] + heneicosanoyl-CoA [cytosol] + PPi [cytosol]. (reversible) (No5), encoded by SLC27A2.
- 0.0095785 prot_P33121 [extracellular] + pmet_HMR_0309_REV [cytosol] => AMP [cytosol] + heneicosanoyl-CoA [cytosol] + PPi [cytosol]. (reversible) (No6), encoded by ACSL1.
- 0.0095785 prot_Q9UKU0 [extracellular] + pmet_HMR_0309_REV [cytosol] => AMP [cytosol] + heneicosanoyl-CoA [cytosol] + PPi [cytosol]. (reversible) (No7), encoded by ACSL6.
- 0.0095785 prot_Q9ULC5 [extracellular] + pmet_HMR_0309_REV [cytosol] => AMP [cytosol] + heneicosanoyl-CoA [cytosol] + PPi [cytosol]. (reversible) (No8), encoded by ACSL5.
- 0.0095785 prot_A0A087WXM9 [extracellular] + pmet_HMR_0309_REV [cytosol] => AMP [cytosol] + heneicosanoyl-CoA [cytosol] + PPi [cytosol]. (reversible) (No9), encoded by MEIKIN.
- 0.00023148 prot_Q96GR2 [extracellular] + pmet_HMR_0309 [cytosol] => ATP [cytosol] + CoA [cytosol] + henicosanoic acid [cytosol]. (No2), encoded by ACSBG1.
- 0.00023148 prot_O95573 [extracellular] + pmet_HMR_0309 [cytosol] => ATP [cytosol] + CoA [cytosol] + henicosanoic acid [cytosol]. (No3), encoded by ACSL3.
- 0.00023148 prot_Q5FVE4 [extracellular] + pmet_HMR_0309 [cytosol] => ATP [cytosol] + CoA [cytosol] + henicosanoic acid [cytosol]. (No4), encoded by ACSBG2.
- 0.00023148 prot_O14975 [extracellular] + pmet_HMR_0309 [cytosol] => ATP [cytosol] + CoA [cytosol] + henicosanoic acid [cytosol]. (No5), encoded by SLC27A2.
- 0.00023148 prot_P33121 [extracellular] + pmet_HMR_0309 [cytosol] => ATP [cytosol] + CoA [cytosol] + henicosanoic acid [cytosol]. (No6), encoded by ACSL1.
- 0.00023148 prot_Q9UKU0 [extracellular] + pmet_HMR_0309 [cytosol] => ATP [cytosol] + CoA [cytosol] + henicosanoic acid [cytosol]. (No7), encoded by ACSL6.
- 0.00023148 prot_Q9ULC5 [extracellular] + pmet_HMR_0309 [cytosol] => ATP [cytosol] + CoA [cytosol] + henicosanoic acid [cytosol]. (No8), encoded by ACSL5.
- 0.00023148 prot_A0A087WXM9 [extracellular] + pmet_HMR_0309 [cytosol] => ATP [cytosol] + CoA [cytosol] + henicosanoic acid [cytosol]. (No9), encoded by MEIKIN.
- AMP + docosanoyl-CoA + PPi => pmet_HMR_0313 in the cytosol. (arm), encoded by ACSL4 or ACSBG1 or ACSL3 or ACSBG2 or SLC27A2 or ACSL1 or ACSL6 or ACSL5 or MEIKIN.

Subsystem: Fatty acid activation (cytosolic)